Phenylalanine metabolism in [Bacteroides] sp. CAG:1060 (metagenomic species pangenome msp_1107)
Subsystem of Gut microbiome atlas model msp_1107, a genome-scale metabolic model of [Bacteroides] sp. CAG:1060 (metagenomic species pangenome msp_1107). It holds 8 reactions.
The model file names no subsystems; reactions are grouped by the subsystem or pathway that their identifiers have in BiGG, VMH, KEGG or MetaCyc, so a group may be only a fragment of its pathway.

1. L-Phenylalanine:2-oxoglutarate aminotransferase, EC 2.6.1.1, 2.6.1.1, 2.6.1.9, 2.6.1.5, 2.6.1.57, 2.6.1.58, 2.6.1.9
   2-Oxoglutarate + L-Phenylalanine <-> L-Glutamate + Phenylpyruvate  (cytosol)

2. 4-hydroxy-2-oxopentanoate pyruvate-lyase, EC 4.1.3.39
   Pyruvate + Acetaldehyde <-> 4-Hydroxy-2-oxovalerate  (cytosol)

3. S-Adenosyl-L-methionine:caffeoyl-CoA 3-O-methyltransferase, EC 2.1.1.104
   S-Adenosyl-L-methionine + Caffeoyl-CoA -> S-Adenosyl-homocysteine + H+ + Feruloyl-CoA  (cytosol)

4. Phenylacetaldehyde:NAD+ oxidoreductase, EC 1.2.1.39, 1.2.1.5
   NADH + H+ + PACT -> H2O + NAD + alpha-Tolualdehyde  (cytosol)

5. Aldehyde:NADP+ oxidoreductase, EC 1.2.1.5
   NADPH + H+ + PACT -> H2O + NADP + alpha-Tolualdehyde  (cytosol)

6. Phenylacetate:CoA ligase, EC 6.2.1.30
   ATP + CoA + PACT -> PPi + AMP + Phenylacetyl-CoA  (cytosol)

7. 2-oxopent-4-enoate hydratase, EC 4.2.1.80
   H2O + Oxopent-4-enoate -> 4-Hydroxy-2-oxovalerate  (cytosol)

8. (S)-3-hydroxyacyl-CoA:NAD+ oxidoreductase, EC 1.1.1.35
   NADH + H+ + 3-Oxoadipyl-CoA -> NAD + (3S)-3-Hydroxyadipyl-CoA  (cytosol)